AGORA2 Escherichia coli O111 H11 str CFSAN001630: Glycolysis/gluconeogenesis
Organism: Escherichia coli O111 H11 str CFSAN001630
32 reactions and 40 genes.

1. 6-phospho-beta-glucosidase (6PHBG), EC 3.2.1.86
   H2O + Salicin 6-phosphate -> 2-(Hydroxymethyl)phenol + D-Glucose 6-phosphate  (cytosol)
   Genes: CFSAN001630_RS10370 or CFSAN001630_RS08965 or CFSAN001630_RS07940

2. alpha-D-Glucose 6-phosphate ketol-isomerase (G6PI), EC 5.3.1.9
   D-Glucose 6-phosphate <-> beta-D-glucose 6-phosphate  (cytosol)
   Genes: CFSAN001630_RS08530

3. beta-D-Glucose 6-phosphate ketol-isomerase (G6PI3), EC 5.3.1.9
   beta-D-glucose 6-phosphate <-> D-Fructose 6-phosphate  (cytosol)
   Genes: CFSAN001630_RS08530

4. Phosphofructokinase (PFK), EC 2.7.1.11
   ATP + D-Fructose 6-phosphate -> ADP + D-Fructose 1,6-bisphosphate + H+  (cytosol)
   Genes: 1232151.3.4474_22.peg or 1232151.3.921_23.peg

5. Fructose-Bisphosphate Aldolase (FBA), EC 4.1.2.13
   D-Fructose 1,6-bisphosphate <-> Dihydroxyacetone phosphate + Glyceraldehyde 3-phosphate  (cytosol)
   Genes: 1232151.3.1571_5.peg or 1232151.3.5627_4.peg

6. Triose-Phosphate Isomerase (TPI), EC 5.3.1.1
   Dihydroxyacetone phosphate <-> Glyceraldehyde 3-phosphate  (cytosol)
   Genes: 1232151.3.4470_45.peg

7. Glyceraldehyde-3-Phosphate Dehydrogenase (GAPD), EC 1.2.1.12, 1.2.1.59
   Glyceraldehyde 3-phosphate + NAD+ + phosphate <-> 3-Phospho-D-glyceroyl phosphate + H+ + NADH  (cytosol)
   Genes: 1232151.3.2109_11.peg

8. Acylphosphatase (ACYP), EC 3.6.1.7
   3-Phospho-D-glyceroyl phosphate + H2O -> 3-Phospho-D-glycerate + H+ + phosphate  (cytosol)
   Genes: CFSAN001630_RS03690

9. Phosphoglycerate Kinase (PGK), EC 2.7.2.3
   3-Phospho-D-glycerate + ATP <-> 3-Phospho-D-glyceroyl phosphate + ADP  (cytosol)
   Genes: 1232151.3.1572_30.peg

10. Phosphoglycerate Mutase (PGM), EC 5.4.2.1, 5.4.2.11, 5.4.2.12
   D-Glycerate 2-phosphate <-> 3-Phospho-D-glycerate  (cytosol)
   Genes: 1232151.3.1887_33.peg or 1232151.3.238_33.peg

11. Fructose-Bisphosphatase (FBP), EC 3.1.3.11
   D-Fructose 1,6-bisphosphate + H2O -> D-Fructose 6-phosphate + phosphate  (cytosol)
   Genes: 1232151.3.145_8.peg or 1232151.3.1581_10.peg or 1232151.3.4464_10.peg

12. Glucose-6-Phosphate Isomerase (PGI), EC 5.3.1.9
   D-Glucose 6-phosphate <-> D-Fructose 6-phosphate  (cytosol)
   Genes: 1232151.3.1668_27.peg

13. phosphoglucomutase (PGMT2), EC 5.4.2.2
   beta D-Glucose 1-phosphate <-> beta-D-glucose 6-phosphate  (cytosol)
   Genes: CFSAN001630_RS25750

14. Phosphoglucomutase (PGMT), EC 5.4.2.2, 5.4.2.5, 5.4.2.8
   D-Glucose 1-phosphate <-> D-Glucose 6-phosphate  (cytosol)
   Genes: CFSAN001630_RS13080

15. Salicin 6 phosphate glucohydrolase (6PHBG2), EC 3.2.1.86
   H2O + Salicin 6-phosphate -> 2-(Hydroxymethyl)phenol + beta-D-glucose 6-phosphate  (cytosol)
   Genes: CFSAN001630_RS20510 or (CFSAN001630_RS10370 or CFSAN001630_RS08965 or CFSAN001630_RS07940)

16. Arbutin 6-phosphate glucohydrolase (AB6PGH), EC 3.2.1.86
   Arbutin 6-phosphate + H2O -> D-Glucose 6-phosphate + Hydroquinone  (cytosol)
   Genes: CFSAN001630_RS07940 or CFSAN001630_RS10370 or CFSAN001630_RS08965

17. Arbutin 6-phosphate glucohydrolase (AB6PGH2), EC 3.2.1.86
   Arbutin 6-phosphate + H2O -> beta-D-glucose 6-phosphate + Hydroquinone  (cytosol)
   Genes: CFSAN001630_RS20510 or (CFSAN001630_RS08965 or CFSAN001630_RS10370 or CFSAN001630_RS07940)

18. Acetyl Coenzyme A Synthetase (ACS), EC 6.2.1.1
   Acetate + ATP + CoA -> Acetyl-CoA + AMP + Diphosphate  (cytosol)
   Genes: CFSAN001630_RS07245

19. alcohol dehydrogenase (ethanol) (ALCD2x), EC 1.1.1.1, 1.1.1.71
   Ethanol + NAD+ <-> Acetaldehyde + H+ + NADH  (cytosol)
   Genes: CFSAN001630_RS27625 or CFSAN001630_RS11160 or CFSAN001630_RS12180 or CFSAN001630_RS05625 or CFSAN001630_RS14960

20. 6-phospho-beta-glucosidase (BGLA1), EC 3.2.1.86
   6-Phospho-beta-D-glucosyl-(1,4)-D-glucose + H2O -> D-Glucose 6-phosphate + D-glucose  (cytosol)
   Genes: CFSAN001630_RS07940 or CFSAN001630_RS10370 or CFSAN001630_RS08965

21. aldose 1-epimerase (glucose), reversible (GALM1r), EC 5.1.3.3
   beta D-glucose <-> D-glucose  (cytosol)
   Genes: CFSAN001630_RS01265

22. Hexokinase (D-Glucose:ATP) (HEX1), EC 2.7.1.1, 2.7.1.2
   ATP + D-glucose -> ADP + D-Glucose 6-phosphate + H+  (cytosol)
   Genes: CFSAN001630_RS21435

23. Enolase (ENO), EC 4.2.1.11
   D-Glycerate 2-phosphate <-> H2O + Phosphoenolpyruvate  (cytosol)
   Genes: 1232151.3.5214_3.peg

24. Pyruvate Kinase (PYK), EC 2.7.1.40
   ADP + H+ + Phosphoenolpyruvate -> ATP + Pyruvate  (cytosol)
   Genes: 1232151.3.1186_36.peg or 1232151.3.4370_36.peg

25. L-Lactate Dehydrogenase (LDH_L), EC 1.1.1.27
   L-lactate + NAD+ <-> H+ + NADH + Pyruvate  (cytosol)
   Genes: CFSAN001630_RS21275

26. phosphoenolpyruvate synthase (PPS), EC 2.7.9.2
   ATP + H2O + Pyruvate -> AMP + 2 H+ + Phosphoenolpyruvate + phosphate  (cytosol)
   Genes: CFSAN001630_RS04610

27. fructose-1-phosphate kinase (FRUK), EC 2.7.1.56
   ATP + D-Fructose 1-phosphate -> ADP + D-Fructose 1,6-bisphosphate + H+  (cytosol)
   Genes: unknown gene and CFSAN001630_RS16440

28. Glucose-1-phosphatase, irreversible (G1PPi)
   D-Glucose 1-phosphate + H2O -> D-glucose + phosphate  (cytosol)
   Genes: CFSAN001630_RS27325

29. glucose-1-phosphate adenylyltransferase (GLGC), EC 2.7.7.27
   ATP + D-Glucose 1-phosphate + H+ -> ADP alpha-D-glucoside(2-) + Diphosphate  (cytosol)
   Genes: unknown gene and CFSAN001630_RS29800

30. ATPD-glucose 6-phosphotransferase (HEXb), EC 2.7.1.1
   ATP + beta D-glucose -> ADP + beta-D-glucose 6-phosphate + H+  (cytosol)
   Genes: CFSAN001630_RS21435

31. pyruvate dehydrogenase (dihydrolipoamide dehydrogenase) (PDHc), EC 1.8.1.4
   dihydrolipoamide + NAD+ -> H+ + lipoamide + NADH  (cytosol)
   Genes: CFSAN001630_RS12640 or CFSAN001630_RS12640 or CFSAN001630_RS12310

32. Phosphofructokinase (PFK_2), EC 2.7.1.11
   ATP + D-Tagatose 6-phosphate -> ADP + H+ + D-Tagatose 1,6-biphosphate  (cytosol)
   Genes: (CFSAN001630_RS16440 and unknown gene) or CFSAN001630_RS22995